Phenylalanine metabolism in Nitrosococcus halophilus Nc 4
Subsystem of KBase model GCF_000024725.1, a genome-scale metabolic model of Nitrosococcus halophilus Nc 4. It holds 5 reactions and 7 genes.
The model file names no subsystems; reactions are grouped by the subsystem or pathway that their identifiers have in BiGG, VMH, KEGG or MetaCyc, so a group may be only a fragment of its pathway.

1. 2-phenylacetamide amidohydrolase (rxn01843_c0), EC 3.5.1.4
   H2O + H+ + 2-Phenylacetamide <=> NH3 + PACT  (cytosol)
   Genes: NHAL_RS03575

2. L-phenylalanine carboxy-lyase (phenylethylamine-forming) (rxn00497_c0), EC 4.1.1.28, 4.1.1.53
   L-Phenylalanine + H+ => CO2 + Phenethylamine  (cytosol)
   Genes: NHAL_RS01800

3. (S)-3-hydroxyacyl-CoA:NAD+ oxidoreductase (rxn04750_c0), EC 1.1.1.157, 1.1.1.35
   NAD + 4 H+ + (3S)-3-Hydroxyadipyl-CoA <=> NADH + 3-Oxoadipyl-CoA  (cytosol)
   Genes: NHAL_RS10110 and NHAL_RS12085

4. L-Phenylalanine:2-oxoglutarate aminotransferase (rxn00493_c0), EC 2.6.1.1, 2.6.1.5, 2.6.1.57
   2-Oxoglutarate + L-Phenylalanine <=> L-Glutamate + Phenylpyruvate  (cytosol)
   Genes: NHAL_RS12760 and NHAL_RS01720

5. Phenylpyruvate:oxygen oxidoreductase (hydroxylating,decarboxylating) (rxn00999_c0), EC 1.13.11.27
   O2 + Phenylpyruvate => CO2 + 2-Hydroxyphenylacetate  (cytosol)
   Genes: NHAL_RS06000